NAD metabolism in Bacillus amyloliquefaciens DSM7
Subsystem of AGORA 1.03 Bacillus amyloliquefaciens DSM7, a genome-scale metabolic model of Bacillus amyloliquefaciens DSM7. It holds 19 reactions and 17 genes.

1. L-aspartate oxidase, EC 1.4.3.16, 1.4.3.2
   L-aspartate(1-) + H2O + O2 → Hydrogen peroxide + Ammonium + Oxaloacetate  (cytosol)
   Genes: g.2986.peg.1811

2. L-aspartate oxidase, EC 1.5.99
   L-aspartate(1-) + Fumarate → H+ + Iminoaspartate + Succinate  (cytosol)

3. quinolinate synthase, EC 2.5.1.72
   Dihydroxyacetone phosphate + Iminoaspartate → 2 H2O + phosphate + quinolinate(2-)  (cytosol)
   Genes: 692420.6.peg.2789

4. Nicotinate-Nucleotide Diphosphorylase (Carboxylating), EC 2.4.2.19
   2 H+ + 5-Phospho-alpha-D-ribose 1-diphosphate + quinolinate(2-) → CO2 + Nicotinate D-ribonucleotide + Diphosphate  (cytosol)
   Genes: 692420.6.peg.2790

5. Nicotinate-Nucleotide Adenylyltransferase, EC 2.7.7.1, 2.7.7.18
   ATP + H+ + Nicotinate D-ribonucleotide → Deamino-NAD+ + Diphosphate  (cytosol)
   Genes: 692420.6.peg.2646

6. NAD synthase (nh3), EC 6.3.1.5, 6.3.5.1
   ATP + Deamino-NAD+ + Ammonium → AMP + H+ + NAD+ + Diphosphate  (cytosol)
   Genes: 692420.6.peg.308

7. NAD Synthase (Glutamine-Hydrolysing), EC 6.3.5.1
   ATP + Deamino-NAD+ + L-glutamine + H2O → AMP + L-glutamate(1-) + H+ + NAD+ + Diphosphate  (cytosol)

8. Nicotinate-nucleotide dimethylbenzimidazole phosphoribosyltransferase, EC 2.4.2.21
   5,6-Dimethylbenzimidazole + Nicotinate D-ribonucleotide → N1-(5-Phospho-alpha-D-ribosyl)-5,6-dimethylbenzimidazole + H+ + Nicotinate  (cytosol)
   Genes: unknown gene

9. NAPRTase, EC 2.4.2.11
   H+ + Nicotinate + 5-Phospho-alpha-D-ribose 1-diphosphate → Nicotinate D-ribonucleotide + Diphosphate  (cytosol)
   Genes: g.2986.peg.2544

10. Nicotinate D-Ribonucleotide Phosphohydrolase, EC 3.1.3.-, 3.1.3.5
   H2O + Nicotinate D-ribonucleotide → Nicotinate D-ribonucleoside + phosphate  (cytosol)
   Genes: g.2986.peg.3777

11. nucleotide phosphatase, EC 2.4.2.1
   H+ + Nicotinate + alpha-D-Ribose 1-phosphate ⇌ Nicotinate D-ribonucleoside + phosphate  (cytosol)
   Genes: g.2986.peg.1325 or g.2986.peg.1663 or g.2986.peg.808

12. L-aspartate oxidase, EC 1.4.3.16
   L-aspartate(1-) + O2 → Hydrogen peroxide + H+ + Iminoaspartate  (cytosol)
   Genes: g.2986.peg.1811

13. L-aspartate oxidase
   L-aspartate(1-) + FMN → Reduced FMN + H+ + Iminoaspartate  (cytosol)
   Genes: 692420.6.peg.2791

14. NAD Kinase, EC 2.7.1.23
   ATP + NAD+ → ADP + H+ + NADP+  (cytosol)
   Genes: g.2986.peg.2656 or g.2986.peg.487

15. NAD kinase (dTTP), EC 2.7.1.23
   dTTP + NAD+ → dTDP + H+ + NADP+  (cytosol)
   Genes: g.2986.peg.2656 or g.2986.peg.487

16. nicotinamide-nucleotide adenylyltransferase, EC 2.7.7.1, 2.7.7.18
   ATP + H+ + NMN → NAD+ + Diphosphate  (cytosol)
   Genes: g.2986.peg.1070

17. NMN phosphatase
   ADP + H+ + NMN → ATP + N-Ribosylnicotinamide  (cytosol)
   Genes: g.2986.peg.553

18. Purine-Nucleoside Phosphorylase, EC 2.4.2, 2.4.2.1
   phosphate + N-Ribosylnicotinamide ⇌ H+ + Nicotinamide + alpha-D-Ribose 1-phosphate  (cytosol)
   Genes: g.2986.peg.808 or g.2986.peg.1325 or g.2986.peg.1663

19. nicotinamidase, EC 3.5.1.19
   H2O + Nicotinamide → Nicotinate + Ammonium  (cytosol)
   Genes: g.2986.peg.2670 or g.2986.peg.1295

Genes: g.2986.peg.1811, 692420.6.peg.2791, g.2986.peg.2656, g.2986.peg.487, 692420.6.peg.308, g.2986.peg.2544, g.2986.peg.1070, g.2986.peg.553, g.2986.peg.2670, g.2986.peg.1295, 692420.6.peg.2646, 692420.6.peg.2790, g.2986.peg.1325, g.2986.peg.1663, g.2986.peg.808, g.2986.peg.3777, 692420.6.peg.2789